SRR9206179.asm1 (Gibbons-Lab/2021_microbiome_course_data): Exchange and demand reactions
Organism: an organism or community that the file does not name
242 reactions.

Boundary reactions, cytosol, leaves the system: P-Cresol; S-Adenosyl-4-methylthio-2-oxobutanoate; Lipoate (protein bound); Siroheme.
Boundary reactions, extracellular space, both ways: (S)-Propane-1,2-diol; 1,4-alpha-D-glucan; 2',3'-Cyclic AMP; 2',3'-Cyclic CMP; 2',3'-Cyclic GMP; 2',3'-Cyclic UMP; 2,5-diketo-D-gluconate; 2-Aminoethylphosphonate; 2-Dehydro-D-gluconate; N 2 methyl 3 5 dinitrophenyl 4 methyl 3 5 dinitroaniline; 2 methylpropanoic acid; 2-Phosphoglycolate; N N bis 3 5 dinitrotolyl amine; 3 AMP; 3 CMP; 3 methylbutanoic acid; 3 UMP; 4-Amino-5-hydroxymethyl-2-methylpyrimidine; 4-Hydroxy-benzyl alcohol; 4-Hydroxyphenylacetate; Trans 4 Hydroxy L proline; 4 Oxopentanoate; 5'-deoxyribose; 5-Methylthio-D-ribose; L-alanine-D-glutamate-meso-2,6-diaminoheptanedioate-D-alanine; L-alanine-D-glutamate-meso-2,6-diaminoheptanedioate; L-alanine-D-glutamate; L-alanine-L-glutamate; Alpha L Arabinan; L-Cysteate; 3 Hydroxy 10 phenyldecanoic acid; 3 Hydroxy 7 phenylheptanoic acid; 3 Hydroxy 6 phenylhexanoic acid; 3 Hydroxy 9 phenylnonanoic acid; 3 Hydroxy 8 phenyloctanoic acid; 3 Hydroxy 5 phenylpentanoic acic; 4-aminobenzoate-glutamate; L Arabinitol; Acetaldehyde; N-Acetyl-L-glutamate; R Acetoin; Acetamide; Adenine; D-Alanine; L-Alanine; Alginate 5 units of D mannuronate completelly acetylated; D-Allose; N-Acetyl-D-glucosamine(anhydrous)N-Acetylmuramic acid; D Arabinose; L-Arabinose; Alpha-L-Arabinan (3 subunits); L-Arginine; L-Asparagine; Arsenite; L-Aspartate; Biotin; Benzoate; Calcium; L-Carnosine; Cellobiose; Choline; Choline sulfate; Chsterol c; Citrate; Chloride; Carboxymycobactin T (R=8 carbon, final carbon is carboxyl group); CO2; Carbon monoxide; Coenzyme A; Co2+; L-Carnitine; Copper; L-Cysteine; 2,3-dihydroxybenzoate; DAMP; Decanoate (n-C10:0); DCMP; DGMP; DIMP C10H12N4O7P; Deoxyribose; DTMP; DUMP; 1-deoxy-D-xylulose; Enterochelin; Formaldehyde; Fe2+; Iron (Fe3+); Fe(III)dicitrate; 2-3-dihydroxybenzoylserine trimer-Fe-III; Ferrypyoverdine P putida KT2440 specific; Fe-enterobactin; Folate; D-Fructose; L-Fucose; Fumarate; Sn-Glycero-3-phosphocholine; Glycerophosphoglycerol; Glycerophosphoserine; Beta D-Galactose; D-Galactose; D-Galactarate; D-Galactonate; D Galactarate; Galactitol; D-Galacturonate; Glycolaldehyde; D-Glucose; D Gluconate; D-Glucuronate; L-Glutamine; L-Glutamate; Beta-1,3/1,4-glucan (Barley, n=4, Glc beta1->3,4 Glc); Beta-1,3/1,4-glucan (Barley, n=6, Glc beta1->3,4 Glc); Glycine; D-Glyceraldehyde; Glycine betaine; Glycerol 3-phosphate; Glycerol; Glycolate; Reduced glutathione; Guanine; Hydrogen; Hydrogen peroxide; H2O; Hydrogen sulfide; H+; Hydroxylamine; Bicarbonate; 3-[(3aS,4S,5R,7aS)-5-hydroxy-7a-methyl-1-oxo-octahydro-1H-indene-4-carboxylate; L-Histidine; Heptanoate; Hexanoate (n-C6:0); Isobutanol; L-Isoleucine; IMP; Indole; Myo-Inositol; Iron bound extracellular staphyloferrin A; Iron bound extracellular staphyloferrin B; Potassium; D-Lactate; L-Lactate; Lactose; L-Leucine; Lipoate; Laminaribiose; L-Lysine; L-Lyxose; M-Xylene; D-Malate.
Boundary reactions, extracellular space, both ways: L-Malate; Maltose; D-Mannose; Mannotetraose; Methanol; D-Methionine; L-Methionine; L methionine R oxide; L Methionine S oxide; Magnesium; Manganese; Molybdate; Methanesulfonate; Nitrogen; Ammonium; Nitrite; Nitrate; Nitric oxide; O2; Octadecenoate (n-C18:1); Octanoate (n-C8:0); Ornithine; Oxalate; P-methyltoluene; Phenylacetaldehyde; Phenethylamine; L-Phenylalanine; 10 Phenyldecanoic acid; 7 Phenylheptanoic acid; 6 Phenylhexanoic acid; Protoheme; 9 Phenylnonanoic acid; 8 Phenyloctanoic acid; 5 phenylvaleric acid; Phosphate; Pimelate; Diphosphate; L-Proline; L-Prolinylglycine; Pentanoate; Putrescine; Pyoverdine P putida specific; Raffinose; D-Ribose; Riboflavin C17H20N4O6; L-Rhamnose; Sulfur; Salicylate; Salmochelin-S4; Salmochelin-S4-Fe-III; D-Sorbitol; Selenate; D-Serine; L-Serine; Siroheme; Selenite; Sulfite; Sulfate; Spermidine; Staphyloferrin A; Staphyloferrin B; Succinate; Sucrose; D-tartrate; Taurine; Tetrathionate; Thiamin; L-Threonine; Thymine; 2 4 6 Trinitrotoluene; Toluene; Trehalose; L-Tryptophan; L-Tyrosine; UDP-N-acetyl-D-glucosamine; Undecaprenyl diphosphate; Undecaprenyl phosphate; Uracil; Urate; Urea; L-Valine; Xanthine; Xanthosine 5'-phosphate; Xylotriose; D-Xylose; Xylan (4 backbone units, 1 glcur side chain); Xylobiose; Zinc.